Cardiolipin Biosynthesis CL(i-13:0/a-21:0/a-21:0/i-17:0) (SMP0056317, PW057235)

Organism: Homo sapiens
Category: Disease

Summary
Cardiolipin (CL) is an important component of the inner mitochondrial membrane where it constitutes about 20% of the total lipid composition. It is essential for the optimal function of numerous enzymes that are involved in mitochondrial energy metabolism. (Wikipedia) Cardiolipin biosynthesis occurs mainly in the mitochondria, but there also exists an alternative synthesis route for CDP-diacylglycerol that takes place in the endoplasmic reticulum. This second route may supplement this pathway. All membrane-localized enzymes are coloured dark green in the image. First, dihydroxyacetone phosphate (or glycerone phosphate) from glycolysis is used by the cytosolic enzyme glycerol-3-phosphate dehydrogenase [NAD(+)] to synthesize sn-glycerol 3-phosphate. Second, the mitochondrial outer membrane enzyme glycerol-3-phosphate acyltransferase esterifies an acyl-group to the sn-1 position of sn-glycerol 3-phosphate to form 1-acyl-sn-glycerol 3-phosphate (lysophosphatidic acid or LPA). Third, the enzyme 1-acyl-sn-glycerol-3-phosphate acyltransferase converts LPA into phosphatidic acid (PA or 1,2-diacyl-sn-glycerol 3-phosphate) by esterifying an acyl-group to the sn-2 position of the glycerol backbone. PA is then transferred to the inner mitochondrial membrane to continue cardiolipin synthesis. Fourth, magnesium-dependent phosphatidate cytidylyltransferase catalyzes the conversion of PA into CDP-diacylglycerol. Fifth, CDP-diacylglycerol--glycerol-3-phosphate 3-phosphatidyltransferase synthesizes phosphatidylglycerophosphate (PGP). Sixth, phosphatidylglycerophosphatase and protein-tyrosine phosphatase dephosphorylates PGP to form phosphatidylglycerol (PG). Last, cardiolipin synthase catalyzes the synthesis of cardiolipin by transferring a phosphatidyl group from a second CDP-diacylglycerol to PG. It requires a divalent metal cation cofactor. Newly synthesized cardiolipins undergo remodeling, a process carried out by the enzyme tafazzin. A mutated tafazzin gene disrupts this post-synthetic remodeling and causes Barth syndrome (BTHS), an X-linked human disease (PMID: 16973164). BTHS patients seem to lack acyl specificity and consequently, many potential cardiolipin species can exist (PMID: 16226238).

Steps
1. NADH + Dihydroxyacetone phosphate + Hydrogen Ion => NAD + Glycerol 3-phosphate; enzyme: Glycerol-3-phosphate dehydrogenase [NAD(+)], cytoplasmic (GPD1)
2. Isotridecanoyl-CoA + Glycerol 3-phosphate => Coenzyme A + LPA(i-13:0/0:0); enzyme: Glycerol-3-phosphate acyltransferase 1, mitochondrial (GPAM)
3. LPA(i-13:0/0:0) + Anteisoheneicosanoyl-CoA => Coenzyme A + PA(i-13:0/a-21:0); enzyme: 1-acyl-sn-glycerol-3-phosphate acyltransferase epsilon (AGPAT5)
4. Cytidine triphosphate + PA(i-13:0/a-21:0) => Pyrophosphate + CDP-DG(i-13:0/a-21:0); enzyme: Phosphatidate cytidylyltransferase 2 (CDS2); EC 2.7.7.41
5. CDP-DG(i-13:0/a-21:0) + Glycerol 3-phosphate => Cytidine monophosphate + PGP(i-13:0/a-21:0); enzyme: CDP-diacylglycerol--glycerol-3-phosphate 3-phosphatidyltransferase, mitochondrial (PGS1); EC 2.7.8.5
6. PGP(i-13:0/a-21:0) + Water => PG(i-13:0/a-21:0) + Phosphate; enzyme: Phosphatidylglycerophosphatase and protein-tyrosine phosphatase 1 (PTPMT1)
7. PG(i-13:0/a-21:0) + CDP-DG(a-21:0/i-17:0) => Cytidine monophosphate + CL(i-13:0/a-21:0/a-21:0/i-17:0); enzyme: Cardiolipin synthase (CRLS1)

Linked pathways
Glycolysis via Dihydroxyacetone phosphate

Proteins
Phosphatidate cytidylyltransferase 2 (CDS2, O95674); Cardiolipin synthase (CRLS1, Q9UJA2); CDP-diacylglycerol--glycerol-3-phosphate 3-phosphatidyltransferase, mitochondrial (PGS1, Q32NB8); Glycerol-3-phosphate acyltransferase 1, mitochondrial (GPAM, Q9HCL2); Glycerol-3-phosphate dehydrogenase [NAD(+)], cytoplasmic (GPD1, P21695); Phosphatidylglycerophosphatase and protein-tyrosine phosphatase 1 (PTPMT1, Q8WUK0); 1-acyl-sn-glycerol-3-phosphate acyltransferase epsilon (AGPAT5, Q9NUQ2)

Metabolites
Anteisoheneicosanoyl-CoA; CDP-DG(a-21:0/i-17:0); CDP-DG(i-13:0/a-21:0); CL(i-13:0/a-21:0/a-21:0/i-17:0); Coenzyme A; Cytidine monophosphate; Cytidine triphosphate; Dihydroxyacetone phosphate; Glycerol 3-phosphate; Hydrogen Ion; Isotridecanoyl-CoA; LPA(i-13:0/0:0); NAD; NADH; PA(i-13:0/a-21:0); PG(i-13:0/a-21:0); PGP(i-13:0/a-21:0); Phosphate; Pyrophosphate; Water

References
PMID 16678169, PMID 21173190, PMID 22409430, PMID 18238778, PMID 16460752, PMID 24549054, PMID 7772607, PMID 14702039, PMID 17974005